Ubiquinone and other terpenoid-quinone biosynthesis in Campylobacter jejuni subsp jejuni 110 21
Subsystem of AGORA2 Campylobacter jejuni subsp jejuni 110 21, a genome-scale metabolic model of Campylobacter jejuni subsp jejuni 110 21, version 2.01. It holds 19 reactions and 8 genes.

1. S-adenosylmethione:2-demthylmenaquinone methyltransferase (menaquinone 8)
   2-Demethylmenaquinone 8 + S-Adenosyl-L-methionine <-> S-Adenosyl-L-homocysteine + H+ + Menaquinone 8  (cytosol)
   Genes: 889214.3.579.peg

2. Chorismate dehydratase
   chorismate -> 3-[(1-Carboxyvinyl)oxy]benzoate + H2O  (cytosol)
   Genes: 889214.3.1064.peg

3. Aminodeoxyfutalosine synthase
   3-[(1-Carboxyvinyl)oxy]benzoate + S-Adenosyl-L-methionine + H2O -> 6-Amino-6-deoxyfutalosine + Bicarbonate + L-methionine  (cytosol)
   Genes: 889214.3.186.peg

4. Aminodeoxyfutalosine deaminase
   6-Amino-6-deoxyfutalosine + H2O -> Futalosinate + Ammonium  (cytosol)
   Genes: 889214.3.1147.peg

5. Futalosine hydrolase
   Futalosinate + H2O -> Dehypoxanthine futalosinate + Hypoxanthine  (cytosol)
   Genes: 889214.3.1147.peg

6. Dehypoxanthine futalosine:S-adenosyl-L-methionine oxidoreductase (cyclizing)
   S-Adenosyl-L-methionine + Dehypoxanthine futalosinate -> Cyclic dehypoxanthine futalosine + 5-Deoxyadenosine + H+ + L-methionine  (cytosol)
   Genes: 889214.3.328.peg

7. 1,4-dihydroxy-6-naphthoate synthase (predicted reaction)
   Cyclic dehypoxanthine futalosine -> 1,4-dihydroxy-6-naphthoate + D-Glyceraldehyde  (cytosol)
   Genes: 889214.3.771.peg

8. 1,4-dihydroxy-6-naphthoate octaprenyltransferase (predicted reaction)
   1,4-dihydroxy-6-naphthoate + H+ + all-trans-Octaprenyl diphosphate -> 2-Demethylmenaquinol 8 + CO2 + Diphosphate  (cytosol)
   Genes: 889214.3.758.peg or 889214.3.889.peg

9. S-adenosylmethione:2-demthylmenaquinole methyltransferase (menaquinone 8), EC 2.1.1.163
   2-Demethylmenaquinol 8 + S-Adenosyl-L-methionine -> S-Adenosyl-L-homocysteine + H+ + Menaquinol 8  (cytosol)

10. Aminodeoxyfutalosine nucleosidase
   6-Amino-6-deoxyfutalosine + H2O -> Adenine + Dehypoxanthine futalosinate + H+  (cytosol)
   Genes: 889214.3.1147.peg

11. Chorismate pyruvate lyase, EC 4.1.3.40
   chorismate -> 4-hydroxybenzoate + Pyruvate  (cytosol)

12. Hydroxybenzoate octaprenyltransferase, EC 2.5.1.39
   4-hydroxybenzoate + all-trans-Octaprenyl diphosphate -> 3-Octaprenyl-4-hydroxybenzoate + Diphosphate  (cytosol)

13. Octaprenyl-hydroxybenzoate decarboxylase, EC 4.1.1.-
   3-Octaprenyl-4-hydroxybenzoate + H+ -> 2-Octaprenylphenol + CO2  (cytosol)

14. 2-Octaprenylphenol hydroxylase (anaerobic)
   2-Octaprenylphenol + 2 ATP + 3 H2O + NAD+ -> 2-Octaprenyl-6-hydroxyphenol + 2 ADP + 3 H+ + NADH + 2 phosphate  (cytosol)

15. 2-octaprenyl-6-hydroxyphenol methylase, EC 2.1.1.222, 2.1.1.64
   2-Octaprenyl-6-hydroxyphenol + S-Adenosyl-L-methionine -> 2-Octaprenyl-6-methoxyphenol + S-Adenosyl-L-homocysteine + H+  (cytosol)

16. 2-octaprenyl-6-methoxyphenol hydroxylase (anaerobic), EC 1.14.13.-
   2-Octaprenyl-6-methoxyphenol + 2 ATP + 3 H2O + NAD+ -> 2-Octaprenyl-6-methoxy-1,4-benzoquinol + 2 ADP + 3 H+ + NADH + 2 phosphate  (cytosol)

17. 2-Octaprenyl-6-methoxy-benzoquinol methylase, EC 2.1.1.201
   2-Octaprenyl-6-methoxy-1,4-benzoquinol + S-Adenosyl-L-methionine -> 2-Octaprenyl-3-methyl-6-methoxy- 1,4-benzoquinol + S-Adenosyl-L-homocysteine + H+  (cytosol)

18. 2-Octaprenyl-3-methyl-6-methoxy-1,4-benzoquinol hydroxylase (anaerobic), EC 1.14.13.-
   2-Octaprenyl-3-methyl-6-methoxy- 1,4-benzoquinol + 2 ATP + 3 H2O + NAD+ -> 2-Octaprenyl-3-methyl-5-hydroxy-6-methoxy-1,4-benzoquinol + 2 ADP + 3 H+ + NADH + 2 phosphate  (cytosol)

19. 3-Dimethylubiquinonol 3-methyltransferase, EC 2.1.1.64
   2-Octaprenyl-3-methyl-5-hydroxy-6-methoxy-1,4-benzoquinol + S-Adenosyl-L-methionine -> S-Adenosyl-L-homocysteine + H+ + Ubiquinol-8  (cytosol)

Genes: 889214.3.1147.peg, 889214.3.186.peg, 889214.3.579.peg, 889214.3.1064.peg, 889214.3.758.peg, 889214.3.889.peg, 889214.3.771.peg, 889214.3.328.peg